palmitoyl ethanolamide biosynthesis in Thalassiosira pseudonana
Subsystem of 16bestgem Thalassiosira pseudonana, a genome-scale metabolic model of Thalassiosira pseudonana. It holds 5 reactions and 24 genes.

- an N-palmitoyl-phosphatidylethanolamine + H2O -> palmitoyl ethanolamide + a phosphatidate + H+ in the cytosol. RXN-20516, encoded by (THAPS_38071) or (THAPSDRAFT_260875) or (THAPS_38071 and THAPSDRAFT_260875).
- palmitoyl-CoA + sn-glycerol 3-phosphate -> 1-palmitoyl-sn-glycerol 3-phosphate + CoA in the cytosol. 3-glycerophosphate acyltransferase, encoded by (THAPSDRAFT_270373) or (THAPSDRAFT_4704) or (THAPSDRAFT_263816).
- an acyl-CoA + 1-palmitoyl-sn-glycerol 3-phosphate -> a 1-palmitoyl-2-acyl-sn-glycerol 3-phosphate + CoA in the cytosol. RXN-20565, encoded by (THAPSDRAFT_31566) or (THAPSDRAFT_260812) or (THAPSDRAFT_11427) or (THAPSDRAFT_263660) or (THAPSDRAFT_41637) or (THAPSDRAFT_264297) or (THAPSDRAFT_263660 and THAPSDRAFT_261817 and THAPSDRAFT_11427) or (THAPSDRAFT_260941) or (THAPSDRAFT_37327) or (THAPSDRAFT_269487) or (THAPSDRAFT_264297 and THAPSDRAFT_269487) or (THAPSDRAFT_33973).
- a 1-palmitoyl-2-acyl-sn-glycerol 3-phosphate + H2O -> a 1-palmitoyl-2-acyl-sn-glycerol + phosphate in the cytosol. phosphatidate phosphatase, encoded by (THAPSDRAFT_2119) or (THAPSDRAFT_4463) or (THAPSDRAFT_18047) or (THAPSDRAFT_261451).
- CDP-choline + a 1-palmitoyl-2-acyl-sn-glycerol -> a 1-palmitoyl-2-acyl-sn-glycero-3-phosphocholine + CMP + H+ in the cytosol. RXN-20567, encoded by (THAPSDRAFT_14364) or (THAPSDRAFT_19058) or (THAPS_6716) or (THAPSDRAFT_6504).

Genes: THAPS_38071, THAPSDRAFT_260875, THAPSDRAFT_270373, THAPSDRAFT_4704, THAPSDRAFT_263816, THAPSDRAFT_31566, THAPSDRAFT_260812, THAPSDRAFT_11427, THAPSDRAFT_263660, THAPSDRAFT_41637, THAPSDRAFT_264297, THAPSDRAFT_261817, THAPSDRAFT_260941, THAPSDRAFT_37327, THAPSDRAFT_269487, THAPSDRAFT_33973, THAPSDRAFT_2119, THAPSDRAFT_4463, THAPSDRAFT_18047, THAPSDRAFT_261451, THAPSDRAFT_14364, THAPSDRAFT_19058, THAPS_6716, THAPSDRAFT_6504